A KEGG organism pathway
Organism: Pedobacter sp. WC2423 (Prokaryotes > Bacteria > Bacteroidota > Pedobacter)
Genes are placed on KEGG's reference pathway by orthology. The organism may not use every step.
Only part of this genome's gene assignments is listed here.

Reactions:
- L-Tyrosine <=> 3-(4-Hydroxyphenyl)pyruvate. L-Tyrosine + 2-Oxoglutarate <=> 3-(4-Hydroxyphenyl)pyruvate + L-Glutamate (R00734, EC 2.6.1.1, 2.6.1.9). Catalysed by aspartate aminotransferase: AB3G38_16325; histidinol-phosphate aminotransferase: hisC (AB3G38_11935).

The pathway described above: Tyrosine metabolism - Pedobacter sp. WC2423
KEGG pathway pedo00350
Class: Metabolism > Amino acid metabolism
